The Consensus Genome-Scale Metabolic Model of Yeast (hongzhonglu/digital_cell_course): Transport [m, mm]
Organism: Saccharomyces cerevisiae S288C
4 reactions and 2 genes.

1. H+ transport, mitochondrion-mitochondrial membrane (r_3957)
   H+ [mitochondrion] <=> H+ [mitochondrial membrane]

2. glycerol 3-phosphate transport, mitochondrion-mitochondrial membrane (r_3958)
   glycerol 3-phosphate [mitochondrion] <=> glycerol 3-phosphate [mitochondrial membrane]

3. phosphate transport, mitochondrion-mitochondrial membrane (r_3961)
   phosphate [mitochondrion] <=> phosphate [mitochondrial membrane]
   Genes: PIC2 [YER053C] or MIR1 [YJR077C]

4. diphosphate transport, mitochondrion-mitochondrial membrane (r_3962)
   diphosphate [mitochondrion] <=> diphosphate [mitochondrial membrane]